Streptomycin biosynthesis - Francisella philomiragia O#319-029
KEGG pathway fpi00521
Organism: Francisella philomiragia O#319-029 (Prokaryotes > Bacteria > other Gammaproteobacteria > Francisella)
Projected from a reference pathway through KEGG orthologs, so not all of it need apply to this organism.
Class: Metabolism > Biosynthesis of other secondary metabolites

Streptomycin is an aminocyclitol-aminoglycoside antibiotic produced by Streptomyces griseus. Streptomycin consists of aminocyclitol (streptidine), 6-deoxyhexose (streptose), and N-methyl-L-glucosamine moieties, which are formed by independent biosynthetic pathways. All of the moieties are derived from D-glucose. The streptidine moiety is synthesized via myo-inositol, which is then oxidized at C-1 and transaminated to give scyllo-inosamine. After phosphorylation, the compound is transamidinated by arginine. The same procedure is repeated at the C-3 position. The streptose moiety is made from D-glucose via a dTDP-glucose pathway. The exact biosynthetic route for the N-methyl-L-glucosamine moiety is unknown, though the biosynthetic gene cluster have been proposed.

dTDP-L-Rha biosynthesis, Glc-1P => dTDP-L-Rha (module M00793, complete in this genome):
1. D-Glucose 1-phosphate => dTDP-glucose. dTTP + D-Glucose 1-phosphate <=> Diphosphate + dTDP-glucose (R02328, EC 2.7.7.24). Catalysed by glucose-1-phosphate thymidylyltransferase: rfbA (BF30_1498).
2. dTDP-glucose => dTDP-4-oxo-6-deoxy-D-glucose. dTDP-glucose <=> dTDP-4-oxo-6-deoxy-D-glucose + H2O (R06513, EC 4.2.1.46). Catalysed by dTDP-glucose 4,6-dehydratase: rfbB (BF30_1501).
3. dTDP-4-oxo-6-deoxy-D-glucose <=> dTDP-4-dehydro-beta-L-rhamnose (R06514, EC 5.1.3.13). Catalysed by dTDP-4-dehydrorhamnose 3,5-epimerase: rfbC (BF30_1499).
4. dTDP-4-dehydro-beta-L-rhamnose => dTDP-L-rhamnose. dTDP-L-rhamnose + NADP+ <=> dTDP-4-dehydro-beta-L-rhamnose + NADPH + H+ (R02777, EC 1.1.1.133). Catalysed by dTDP-4-dehydrorhamnose reductase: rfbD (BF30_1500).

Further reactions:
  D-Glucose 1-phosphate <=> D-Glucose 6-phosphate (R08639, EC 5.4.2.2). Catalysed by phosphoglucomutase: pgm (BF30_504).
  1D-myo-Inositol 3-phosphate => myo-Inositol. 1D-myo-Inositol 3-phosphate + H2O <=> myo-Inositol + Orthophosphate (R01187, EC 3.1.3.25). Catalysed by myo-inositol-1(or 4)-monophosphatase: suhB (BF30_1597).
  D-Glucose => D-Glucose 6-phosphate. ATP + D-Glucose <=> ADP + D-Glucose 6-phosphate (R00299, EC 2.7.1.2). Catalysed by glucokinase: glk (BF30_572); glucokinase: BF30_398, BF30_60, BF30_399.

Modules complete in this genome:
  dTDP-L-Rha biosynthesis, Glc-1P => dTDP-L-Rha (M00793)
